A KEGG organism pathway
Organism: Clavibacter capsici (Prokaryotes > Bacteria > Actinomycetota > Clavibacter)
Projected from a reference pathway through KEGG orthologs, so not all of it need apply to this organism.

Reaction sequence 1:
(1) UMP <=> UDP. ATP + UMP <=> ADP + UDP (R00158, EC 2.7.4.22). Catalysed by uridylate kinase: pyrH (AES38_06540).
(2) UDP <=> UTP. ATP + UDP <=> ADP + UTP (R00156, EC 2.7.4.6). Catalysed by nucleoside-diphosphate kinase: AES38_07065.
(3) UTP => CTP. ATP + UTP + Ammonia <=> ADP + Orthophosphate + CTP (R00571, EC 6.3.4.2). Catalysed by CTP synthase: AES38_09640. Alternatively: ATP + UTP + L-Glutamine + H2O <=> ADP + Orthophosphate + CTP + L-Glutamate (R00573, EC 6.3.4.2). Catalysed by CTP synthase: AES38_09640.
(4) CTP <=> CDP. ATP + CDP <=> ADP + CTP (R00570, EC 2.7.4.6). Catalysed by nucleoside-diphosphate kinase: AES38_07065.

Reaction sequence 2:
(1) L-Valine <=> 3-Methyl-2-oxobutanoic acid. L-Valine + 2-Oxoglutarate <=> 3-Methyl-2-oxobutanoic acid + L-Glutamate (R01214, EC 2.6.1.42). Catalysed by branched-chain amino acid aminotransferase: AES38_05095.
(2) 3-Methyl-2-oxobutanoic acid => 2-Dehydropantoate. 5,10-Methylenetetrahydrofolate + 3-Methyl-2-oxobutanoic acid + H2O <=> Tetrahydrofolate + 2-Dehydropantoate (R01226, EC 2.1.2.11). Catalysed by 3-methyl-2-oxobutanoate hydroxymethyltransferase: AES38_07865.
(3) 2-Dehydropantoate => (R)-Pantoate. (R)-Pantoate + NADP+ <=> 2-Dehydropantoate + NADPH + H+ (R02472, EC 1.1.1.169). Catalysed by 2-dehydropantoate 2-reductase: AES38_10480.
(4) New starting compound: L-Aspartate => beta-Alanine. L-Aspartate <=> beta-Alanine + CO2 (R00489, EC 4.1.1.11). Catalysed by aspartate 1-decarboxylase: AES38_02145.
(5) (R)-Pantoate + beta-Alanine => Pantothenate. ATP + (R)-Pantoate + beta-Alanine <=> AMP + Diphosphate + Pantothenate (R02473, EC 6.3.2.1). Catalysed by pantoate--beta-alanine ligase: AES38_03825.

Reaction sequence 3:
(1) Pantothenate => D-4'-Phosphopantothenate. ATP + Pantothenate <=> ADP + D-4'-Phosphopantothenate (R03018, EC 2.7.1.33). Catalysed by type I pantothenate kinase: AES38_12450.
(2) D-4'-Phosphopantothenate => (R)-4'-Phosphopantothenoyl-L-cysteine. CTP + D-4'-Phosphopantothenate + L-Cysteine <=> CMP + Diphosphate + (R)-4'-Phosphopantothenoyl-L-cysteine (R04231, EC 6.3.2.5). Catalysed by phosphopantothenoylcysteine decarboxylase / phosphopantothenate---cysteine ligase: AES38_08615.
(3) (R)-4'-Phosphopantothenoyl-L-cysteine => Pantetheine 4'-phosphate. (R)-4'-Phosphopantothenoyl-L-cysteine <=> Pantetheine 4'-phosphate + CO2 (R03269, EC 4.1.1.36). Catalysed by phosphopantothenoylcysteine decarboxylase / phosphopantothenate---cysteine ligase: AES38_08615.
(4) Pantetheine 4'-phosphate => Dephospho-CoA. ATP + Pantetheine 4'-phosphate <=> Diphosphate + Dephospho-CoA (R03035, EC 2.7.7.3). Catalysed by pantetheine-phosphate adenylyltransferase: AES38_06395.
(5) Dephospho-CoA => CoA. ATP + Dephospho-CoA <=> ADP + CoA (R00130, EC 2.7.1.24). Catalysed by dephospho-CoA kinase: AES38_08475.

Reaction sequence 4:
(1) IMP => N6-(1,2-Dicarboxyethyl)-AMP. GTP + IMP + L-Aspartate <=> GDP + Orthophosphate + N6-(1,2-Dicarboxyethyl)-AMP (R01135, EC 6.3.4.4). Catalysed by adenylosuccinate synthase: AES38_02940.
(2) N6-(1,2-Dicarboxyethyl)-AMP => AMP. N6-(1,2-Dicarboxyethyl)-AMP <=> Fumarate + AMP (R01083, EC 4.3.2.2). Catalysed by adenylosuccinate lyase: AES38_14390.
(3) AMP => ADP. ATP + AMP <=> 2 ADP (R00127, EC 2.7.4.3). Catalysed by adenylate kinase: AES38_12550.
(4) ADP => ATP. ATP + NDP <=> ADP + Nucleoside triphosphate (R00331, EC 2.7.4.6). Catalysed by nucleoside-diphosphate kinase: AES38_07065.

Reaction sequence 5:
(1) Octanoyl-[acp] => [Lipoyl-carrier protein E2]-N6-octanoyl-L-lysine. Octanoyl-[acp] + Lipoyl-carrier protein E2 <=> [Lipoyl-carrier protein E2]-N6-octanoyl-L-lysine + Acyl-carrier protein (R12427, EC 2.3.1.181). Catalysed by lipoyl(octanoyl) transferase: AES38_05625.
(2) [Lipoyl-carrier protein E2]-N6-octanoyl-L-lysine => Enzyme N6-(dihydrolipoyl)lysine. [Lipoyl-carrier protein E2]-N6-octanoyl-L-lysine + [Fe-S] cluster scaffold protein carrying a [4Fe-4S]2+ cluster + 2 S-Adenosyl-L-methionine + 2 Reduced [2Fe-2S] ferredoxin + 8 H+ <=> Enzyme N6-(dihydrolipoyl)lysine + [Fe-S] cluster scaffold protein + 2 Hydrogen sulfide + 4 Fe2+ + 2 L-Methionine + 2 5'-Deoxyadenosine + 2 Oxidized [2Fe-2S] ferredoxin (R12423, EC 2.8.1.8). Catalysed by lipoyl synthase: AES38_05620.
(3) From the substrate of step 1: Octanoyl-[acp] => [Glycine cleavage system H]-N6-octanoyl-L-lysine. Octanoyl-[acp] + Glycine cleavage system H <=> [Glycine cleavage system H]-N6-octanoyl-L-lysine + Acyl-carrier protein (R12428, EC 2.3.1.181). Catalysed by lipoyl(octanoyl) transferase: AES38_05625.
(4) [Glycine cleavage system H]-N6-octanoyl-L-lysine => Dihydrolipoylprotein. [Glycine cleavage system H]-N6-octanoyl-L-lysine + [Fe-S] cluster scaffold protein carrying a [4Fe-4S]2+ cluster + 2 S-Adenosyl-L-methionine + 2 Reduced [2Fe-2S] ferredoxin + 8 H+ <=> Dihydrolipoylprotein + [Fe-S] cluster scaffold protein + 2 Hydrogen sulfide + 4 Fe2+ + 2 L-Methionine + 2 5'-Deoxyadenosine + 2 Oxidized [2Fe-2S] ferredoxin (R12424, EC 2.8.1.8). Catalysed by lipoyl synthase: AES38_05620.

Reaction sequence 6 (genes listed for only part of it):
(1) L-Glutamate => L-Glutamyl-tRNA(Glu). tRNA(Glu) + L-Glutamate + ATP <=> L-Glutamyl-tRNA(Glu) + Diphosphate + AMP (R05578, EC 6.1.1.17). Catalysed by glutamyl-tRNA synthetase: AES38_05120.
(2) L-Glutamyl-tRNA(Glu) => (S)-4-Amino-5-oxopentanoate. L-Glutamyl-tRNA(Glu) + NADPH + H+ <=> (S)-4-Amino-5-oxopentanoate + tRNA(Glu) + NADP+ (R04109, EC 1.2.1.70). Catalysed by glutamyl-tRNA reductase: AES38_02380.
(3) (S)-4-Amino-5-oxopentanoate => 5-Aminolevulinate. 5-Aminolevulinate <=> (S)-4-Amino-5-oxopentanoate (R02272, EC 5.4.3.8). Catalysed by glutamate-1-semialdehyde 2,1-aminomutase: AES38_02445.
(4) 5-Aminolevulinate => Porphobilinogen. 2 5-Aminolevulinate <=> Porphobilinogen + 2 H2O (R00036, EC 4.2.1.24). Catalysed by porphobilinogen synthase: AES38_02440.
(5) Porphobilinogen => Hydroxymethylbilane. 4 Porphobilinogen + H2O <=> Hydroxymethylbilane + 4 Ammonia (R00084, EC 2.5.1.61). Catalysed by hydroxymethylbilane synthase: AES38_02430.
(6) Hydroxymethylbilane => Uroporphyrinogen III. Hydroxymethylbilane <=> Uroporphyrinogen III + H2O (R03165, EC 4.2.1.75). Catalysed by uroporphyrinogen-III synthase: AES38_02435, AES38_05710.
(7) Uroporphyrinogen III => Coproporphyrinogen III. Uroporphyrinogen III <=> Coproporphyrinogen III + 4 CO2 (R03197, EC 4.1.1.37). Catalysed by uroporphyrinogen decarboxylase: AES38_02385.
(8) Coproporphyrinogen III => Protoporphyrinogen IX. Reaction R03220 or R06895. No gene is listed for this step.
(9) Protoporphyrinogen IX => Protoporphyrin. Protoporphyrinogen IX + 3 Oxygen <=> Protoporphyrin + 3 Hydrogen peroxide (R03222, EC 1.3.3.4). Catalysed by protoporphyrinogen/coproporphyrinogen III oxidase: AES38_02390.
(10) Protoporphyrin => Heme. Protoporphyrin + Fe2+ <=> Heme + 2 H+ (R00310, EC 4.98.1.1). Catalysed by protoporphyrin/coproporphyrin ferrochelatase: AES38_02425.

Reaction sequence 7 (genes listed for only part of it):
(1) GTP => 2,5-Diamino-6-(5-phospho-D-ribosylamino)pyrimidin-4(3H)-one. GTP + 4 H2O <=> Formate + 2,5-Diamino-6-(5-phospho-D-ribosylamino)pyrimidin-4(3H)-one + 2 Orthophosphate (R00425, EC 3.5.4.25). Catalysed by 3,4-dihydroxy 2-butanone 4-phosphate synthase / GTP cyclohydrolase II: AES38_04340.
(2) 2,5-Diamino-6-(5-phospho-D-ribosylamino)pyrimidin-4(3H)-one => 5-Amino-6-(5'-phosphoribosylamino)uracil. 2,5-Diamino-6-(5-phospho-D-ribosylamino)pyrimidin-4(3H)-one + H2O <=> 5-Amino-6-(5'-phosphoribosylamino)uracil + Ammonia (R03459, EC 3.5.4.26). Catalysed by diaminohydroxyphosphoribosylaminopyrimidine deaminase / 5-amino-6-(5-phosphoribosylamino)uracil reductase: AES38_04350.
(3) 5-Amino-6-(5'-phosphoribosylamino)uracil => 5-Amino-6-(5'-phospho-D-ribitylamino)uracil. 5-Amino-6-(5'-phospho-D-ribitylamino)uracil + NADP+ <=> 5-Amino-6-(5'-phosphoribosylamino)uracil + NADPH + H+ (R03458, EC 1.1.1.193). Catalysed by diaminohydroxyphosphoribosylaminopyrimidine deaminase / 5-amino-6-(5-phosphoribosylamino)uracil reductase: AES38_04350.
(4) 5-Amino-6-(5'-phospho-D-ribitylamino)uracil => 5-Amino-6-(1-D-ribitylamino)uracil. Reaction R07280. No gene is listed for this step.
(5) New starting compound: D-Ribulose 5-phosphate => L-3,4-Dihydroxybutan-2-one 4-phosphate. D-Ribulose 5-phosphate <=> L-3,4-Dihydroxybutan-2-one 4-phosphate + Formate (R07281, EC 4.1.99.12). Catalysed by 3,4-dihydroxy 2-butanone 4-phosphate synthase / GTP cyclohydrolase II: AES38_04340.
(6) 5-Amino-6-(1-D-ribitylamino)uracil + L-3,4-Dihydroxybutan-2-one 4-phosphate => 6,7-Dimethyl-8-(D-ribityl)lumazine. 5-Amino-6-(1-D-ribitylamino)uracil + L-3,4-Dihydroxybutan-2-one 4-phosphate <=> 6,7-Dimethyl-8-(D-ribityl)lumazine + 2 H2O + Orthophosphate (R04457, EC 2.5.1.78). Catalysed by 6,7-dimethyl-8-ribityllumazine synthase: AES38_04335.
(7) 6,7-Dimethyl-8-(D-ribityl)lumazine => Riboflavin. 2 6,7-Dimethyl-8-(D-ribityl)lumazine <=> Riboflavin + 5-Amino-6-(1-D-ribitylamino)uracil (R00066, EC 2.5.1.9). Catalysed by riboflavin synthase: AES38_04345.
(8) Riboflavin => FMN. ATP + Riboflavin <=> ADP + FMN (R00549, EC 2.7.1.26). Catalysed by riboflavin kinase / FMN adenylyltransferase: AES38_10460.
(9) FMN => FAD. ATP + FMN <=> Diphosphate + FAD (R00161, EC 2.7.7.2). Catalysed by riboflavin kinase / FMN adenylyltransferase: AES38_10460.

Reaction sequence 8 (genes listed for only part of it):
(1) L-Glutamyl-tRNA(Glu) => (S)-4-Amino-5-oxopentanoate. Reaction R04109 (AES38_02380), as in step 2 of reaction sequence 6.
(2) (S)-4-Amino-5-oxopentanoate => 5-Aminolevulinate. Reaction R02272 (AES38_02445), as in step 3 of reaction sequence 6.
(3) 5-Aminolevulinate => Porphobilinogen. Reaction R00036 (AES38_02440), as in step 4 of reaction sequence 6.
(4) Porphobilinogen => Hydroxymethylbilane. Reaction R00084 (AES38_02430), as in step 5 of reaction sequence 6.
(5) Hydroxymethylbilane => Uroporphyrinogen III. Reaction R03165 (AES38_02435, AES38_05710), as in step 6 of reaction sequence 6.
(6) Uroporphyrinogen III => Coproporphyrinogen III. Reaction R03197 (AES38_02385), as in step 7 of reaction sequence 6.
(7) Coproporphyrinogen III => Coproporphyrin III. Coproporphyrinogen III + 3 Oxygen <=> Coproporphyrin III + 3 Hydrogen peroxide (R04178, EC 1.3.3.15). Catalysed by protoporphyrinogen/coproporphyrinogen III oxidase: AES38_02390.
(8) Coproporphyrin III => Fe-coproporphyrin III. Fe-coproporphyrin III + 2 H+ <=> Coproporphyrin III + Fe2+ (R11329, EC 4.99.1.9). Catalysed by protoporphyrin/coproporphyrin ferrochelatase: AES38_02425.
(9) Fe-coproporphyrin III => Heme. Reaction R11522. No gene is listed for this step.

Reaction sequence 9 (genes listed for only part of it):
(1) Chorismate <=> Isochorismate (R01717, EC 5.4.4.2). Catalysed by menaquinone-specific isochorismate synthase: AES38_13645.
(2) Isochorismate => 2-Succinyl-5-enolpyruvyl-6-hydroxy-3-cyclohexene-1-carboxylate. Isochorismate + 2-Oxoglutarate <=> 2-Succinyl-5-enolpyruvyl-6-hydroxy-3-cyclohexene-1-carboxylate + CO2 (R08165, EC 2.2.1.9). Catalysed by 2-succinyl-5-enolpyruvyl-6-hydroxy-3-cyclohexene-1-carboxylate synthase: AES38_13655.
(3) 2-Succinyl-5-enolpyruvyl-6-hydroxy-3-cyclohexene-1-carboxylate => (1R,6R)-6-Hydroxy-2-succinylcyclohexa-2,4-diene-1-carboxylate. Reaction R08166. No gene is listed for this step.
(4) (1R,6R)-6-Hydroxy-2-succinylcyclohexa-2,4-diene-1-carboxylate => 2-Succinylbenzoate. 2-Succinylbenzoate + H2O <=> (1R,6R)-6-Hydroxy-2-succinylcyclohexa-2,4-diene-1-carboxylate (R04031, EC 4.2.1.113). Catalysed by o-succinylbenzoate synthase: AES38_02340.
(5) 2-Succinylbenzoate => 2-Succinylbenzoyl-CoA. ATP + 2-Succinylbenzoate + CoA <=> AMP + Diphosphate + 2-Succinylbenzoyl-CoA (R04030, EC 6.2.1.26). Catalysed by o-succinylbenzoate---CoA ligase: AES38_02350.
(6) 2-Succinylbenzoyl-CoA => 1,4-Dihydroxy-2-naphthoyl-CoA. 2-Succinylbenzoyl-CoA <=> 1,4-Dihydroxy-2-naphthoyl-CoA + H2O (R07263, EC 4.1.3.36). Catalysed by naphthoate synthase: AES38_02345.
(7) 1,4-Dihydroxy-2-naphthoyl-CoA => 1,4-Dihydroxy-2-naphthoate. Reaction R07262. No gene is listed for this step.
(8) 1,4-Dihydroxy-2-naphthoate + all-trans-Polyprenyl diphosphate => Demethylmenaquinol. all-trans-Polyprenyl diphosphate + 1,4-Dihydroxy-2-naphthoate <=> Demethylmenaquinol + Diphosphate + CO2 (R10757, EC 2.5.1.74). Catalysed by 1,4-dihydroxy-2-naphthoate polyprenyltransferase: AES38_13675.
(9) Demethylmenaquinol => Menaquinol. Demethylmenaquinol + S-Adenosyl-L-methionine <=> Menaquinol + S-Adenosyl-L-homocysteine (R09736, EC 2.1.1.163). Catalysed by demethylmenaquinone methyltransferase / 2-methoxy-6-polyprenyl-1,4-benzoquinol methylase: AES38_13640.

Reaction sequence 10:
(1) L-Glutamine => Carbamoyl phosphate. 2 ATP + L-Glutamine + HCO3- + H2O <=> 2 ADP + Orthophosphate + L-Glutamate + Carbamoyl phosphate (R00575, EC 6.3.5.5). Catalysed by carbamoyl-phosphate synthase large subunit: carB (AES38_08635); carbamoyl-phosphate synthase small subunit: AES38_08640.
(2) Carbamoyl phosphate => N-Carbamoyl-L-aspartate. Carbamoyl phosphate + L-Aspartate <=> Orthophosphate + N-Carbamoyl-L-aspartate (R01397, EC 2.1.3.2). Catalysed by aspartate carbamoyltransferase catalytic subunit: AES38_08655.
(3) N-Carbamoyl-L-aspartate => (S)-Dihydroorotate. (S)-Dihydroorotate + H2O <=> N-Carbamoyl-L-aspartate (R01993, EC 3.5.2.3). Catalysed by dihydroorotase: AES38_08650.
(4) (S)-Dihydroorotate => Orotate. (S)-Dihydroorotate + Quinone <=> Orotate + Hydroquinone (R01868, EC 1.3.5.2). Catalysed by dihydroorotate dehydrogenase: AES38_08980.
(5) Orotate + 5-Phospho-alpha-D-ribose 1-diphosphate => Orotidine 5'-phosphate. Orotidine 5'-phosphate + Diphosphate <=> Orotate + 5-Phospho-alpha-D-ribose 1-diphosphate (R01870, EC 2.4.2.10). Catalysed by orotate phosphoribosyltransferase: AES38_01875.
(6) Orotidine 5'-phosphate => UMP. Orotidine 5'-phosphate <=> UMP + CO2 (R00965, EC 4.1.1.23). Catalysed by orotidine-5'-phosphate decarboxylase: AES38_08630.

Reaction sequence 11 (genes listed for only part of it):
(1) GTP => (8S)-3',8-Cyclo-7,8-dihydroguanosine 5'-triphosphate. GTP + S-Adenosyl-L-methionine + Reduced acceptor <=> (8S)-3',8-Cyclo-7,8-dihydroguanosine 5'-triphosphate + 5'-Deoxyadenosine + L-Methionine + Acceptor (R09394, EC 4.1.99.22). Catalysed by GTP 3',8-cyclase: AES38_11325.
(2) (8S)-3',8-Cyclo-7,8-dihydroguanosine 5'-triphosphate => Precursor Z. (8S)-3',8-Cyclo-7,8-dihydroguanosine 5'-triphosphate + H2O <=> Precursor Z + Diphosphate (R11372, EC 4.6.1.17). Catalysed by cyclic pyranopterin monophosphate synthase: AES38_11185.
(3) Precursor Z => Molybdopterin. Precursor Z + 2 Thiocarboxy-[sulfur-carrier protein] <=> Molybdopterin + 2 Sulfur-carrier protein (R09395, EC 2.8.1.12). Catalysed by molybdopterin synthase catalytic subunit: AES38_11175.
(4) Molybdopterin => Adenylated molybdopterin. Reaction R09726. No gene is listed for this step.
(5) Adenylated molybdopterin => Molybdoenzyme molybdenum cofactor. Adenylated molybdopterin + Molybdate <=> Molybdoenzyme molybdenum cofactor + AMP + H2O (R09735, EC 2.10.1.1). Catalysed by molybdopterin molybdotransferase: AES38_05745, AES38_11190.

Reaction sequence 12 (genes listed for only part of it):
(1) Tetrahydrofolate => 5,10-Methylenetetrahydrofolate. 5,10-Methylenetetrahydrofolate + Glycine + H2O <=> Tetrahydrofolate + L-Serine (R00945, EC 2.1.2.1). Catalysed by glycine hydroxymethyltransferase: AES38_12170.
(2) 5,10-Methylenetetrahydrofolate <=> 5,10-Methenyltetrahydrofolate. 5,10-Methylenetetrahydrofolate + NADP+ <=> 5,10-Methenyltetrahydrofolate + NADPH (R01220, EC 1.5.1.5). Catalysed by methylenetetrahydrofolate dehydrogenase (NADP+) / methenyltetrahydrofolate cyclohydrolase: AES38_12165.
(3) 5,10-Methenyltetrahydrofolate <=> 10-Formyltetrahydrofolate. 5,10-Methenyltetrahydrofolate + H2O <=> 10-Formyltetrahydrofolate + H+ (R01655, EC 3.5.4.9). Catalysed by methylenetetrahydrofolate dehydrogenase (NADP+) / methenyltetrahydrofolate cyclohydrolase: AES38_12165.
(4) 10-Formyltetrahydrofolate => Tetrahydrofolate. Reaction R00943. No gene is listed for this step.

Further reactions:
* Uroporphyrinogen III => Precorrin 2. 2 S-Adenosyl-L-methionine + Uroporphyrinogen III <=> 2 S-Adenosyl-L-homocysteine + Precorrin 2 (R03194, EC 2.1.1.107). Catalysed by uroporphyrin-III C-methyltransferase: AES38_05715.
* Malonyl-[acp] methyl ester => 3-Ketoglutaryl-[acp] methyl ester. Malonyl-[acp] methyl ester + Malonyl-[acyl-carrier protein] <=> 3-Ketoglutaryl-[acp] methyl ester + CO2 + Acyl-carrier protein (R10115, EC 2.3.1.179). Catalysed by 3-oxoacyl-[acyl-carrier-protein] synthase II: AES38_07780.
* 3-Ketoglutaryl-[acp] methyl ester => 3-Hydroxyglutaryl-[acp] methyl ester. 3-Ketoglutaryl-[acp] methyl ester + NADPH + H+ <=> 3-Hydroxyglutaryl-[acp] methyl ester + NADP+ (R10116, EC 1.1.1.100). Catalysed by 3-oxoacyl-[acyl-carrier protein] reductase: AES38_01715, AES38_05300, AES38_05305, AES38_08700.
* Glutaryl-[acp] methyl ester => 3-Ketopimeloyl-[acp] methyl ester. Glutaryl-[acp] methyl ester + Malonyl-[acyl-carrier protein] <=> 3-Ketopimeloyl-[acp] methyl ester + CO2 + Acyl-carrier protein (R10119, EC 2.3.1.179). Catalysed by 3-oxoacyl-[acyl-carrier-protein] synthase II: AES38_07780.
* 3-Ketopimeloyl-[acp] methyl ester => 3-Hydroxypimeloyl-[acp] methyl ester. 3-Ketopimeloyl-[acp] methyl ester + NADPH + H+ <=> 3-Hydroxypimeloyl-[acp] methyl ester + NADP+ (R10120, EC 1.1.1.100). Catalysed by 3-oxoacyl-[acyl-carrier protein] reductase: AES38_01715, AES38_05300, AES38_05305, AES38_08700.
* 4-Amino-2-methyl-5-(phosphooxymethyl)pyrimidine => 4-Amino-5-hydroxymethyl-2-methylpyrimidine diphosphate. ATP + 4-Amino-2-methyl-5-(phosphooxymethyl)pyrimidine <=> ADP + 4-Amino-5-hydroxymethyl-2-methylpyrimidine diphosphate (R04509, EC 2.7.4.7). Catalysed by hydroxymethylpyrimidine/phosphomethylpyrimidine kinase: AES38_10340.
* Thiamin monophosphate => Thiamin diphosphate. ATP + Thiamin monophosphate <=> ADP + Thiamin diphosphate (R00617, EC 2.7.4.16). Catalysed by thiamine-monophosphate kinase: AES38_06365.
* 2-Methoxy-6-all-trans-polyprenyl-1,4-benzoquinol => 5-Methoxy-2-methyl-3-(all-trans-polyprenyl)benzene-1,4-diol. S-Adenosyl-L-methionine + 2-Methoxy-6-all-trans-polyprenyl-1,4-benzoquinol <=> S-Adenosyl-L-homocysteine + 5-Methoxy-2-methyl-3-(all-trans-polyprenyl)benzene-1,4-diol (R09737, EC 2.1.1.201). Catalysed by demethylmenaquinone methyltransferase / 2-methoxy-6-polyprenyl-1,4-benzoquinol methylase: AES38_13640.
* 3-Hydroxy-L-kynurenine => 3-Hydroxyanthranilate. 3-Hydroxy-L-kynurenine + H2O <=> 3-Hydroxyanthranilate + L-Alanine (R02668, EC 3.7.1.3). Catalysed by kynureninase: AES38_01925.
* Nicotinate D-ribonucleotide => Deamino-NAD+. ATP + Nicotinate D-ribonucleotide <=> Diphosphate + Deamino-NAD+ (R03005, EC 2.7.7.18). Catalysed by nicotinate-nucleotide adenylyltransferase: AES38_07115.
* Deamino-NAD+ => NAD+. ATP + Deamino-NAD+ + Ammonia <=> AMP + Diphosphate + NAD+ (R00189, EC 6.3.1.5). Catalysed by NAD+ synthase: AES38_06845.
* D-Fructose 6-phosphate => D-Mannose 6-phosphate. D-Mannose 6-phosphate <=> D-Fructose 6-phosphate (R00772, EC 5.3.1.8). Catalysed by mannose-6-phosphate isomerase: AES38_04690.
* 7,8-Dihydroneopterin => 6-(Hydroxymethyl)-7,8-dihydropterin. 7,8-Dihydroneopterin <=> Glycolaldehyde + 6-(Hydroxymethyl)-7,8-dihydropterin (R03504, EC 4.1.2.25). Catalysed by dihydroneopterin aldolase / 2-amino-4-hydroxy-6-hydroxymethyldihydropteridine diphosphokinase: AES38_03800.
* 6-(Hydroxymethyl)-7,8-dihydropterin => Dihydropteroate. 6-(Hydroxymethyl)-7,8-dihydropterin + 4-Aminobenzoate <=> Dihydropteroate + H2O (R03066, EC 2.5.1.15). Catalysed by dihydropteroate synthase: AES38_03790.
* 6-Hydroxymethyl-7,8-dihydropterin diphosphate => Dihydropteroate. 6-Hydroxymethyl-7,8-dihydropterin diphosphate + 4-Aminobenzoate <=> Diphosphate + Dihydropteroate (R03067, EC 2.5.1.15). Catalysed by dihydropteroate synthase: AES38_03790.
* Dihydropteroate => Dihydrofolate. ATP + Dihydropteroate + L-Glutamate <=> ADP + Orthophosphate + Dihydrofolate (R02237, EC 6.3.2.12, 6.3.2.17). Catalysed by dihydrofolate synthase / folylpolyglutamate synthase: AES38_07055.
* D-Glucose 1-phosphate => UDP-glucose. UTP + D-Glucose 1-phosphate <=> Diphosphate + UDP-glucose (R00289, EC 2.7.7.9). Catalysed by UTP--glucose-1-phosphate uridylyltransferase: AES38_11795.
* UDP-glucose => UDP-glucuronate. UDP-glucose + H2O + 2 NAD+ <=> UDP-glucuronate + 2 NADH + 2 H+ (R00286, EC 1.1.1.22). Catalysed by UDPglucose 6-dehydrogenase: AES38_06765.
* 2-Oxo-3-hydroxy-4-phosphobutanoate <=> O-Phospho-4-hydroxy-L-threonine. O-Phospho-4-hydroxy-L-threonine + 2-Oxoglutarate <=> 2-Oxo-3-hydroxy-4-phosphobutanoate + L-Glutamate (R05085, EC 2.6.1.52). Catalysed by phosphoserine aminotransferase: AES38_11895.
* Pyridoxine phosphate => Pyridoxal phosphate. Pyridoxine phosphate + Oxygen <=> Hydrogen peroxide + Pyridoxal phosphate (R00278, EC 1.4.3.5). Catalysed by pyridoxamine 5'-phosphate oxidase: AES38_05290, AES38_14140.
* D-Ribose 5-phosphate + D-Glyceraldehyde 3-phosphate + L-Glutamine => Pyridoxal phosphate. D-Ribose 5-phosphate + D-Glyceraldehyde 3-phosphate + L-Glutamine <=> Pyridoxal phosphate + L-Glutamate + 3 H2O + Orthophosphate (R10089, EC 4.3.3.6). Catalysed by pyridoxal 5'-phosphate synthase pdxS subunit: AES38_08820; pyridoxal 5'-phosphate synthase pdxT subunit: AES38_08815.
* Chorismate => 4-Amino-4-deoxychorismate. Chorismate + L-Glutamine <=> 4-Amino-4-deoxychorismate + L-Glutamate (R01716, EC 2.6.1.85). Catalysed by para-aminobenzoate synthetase component II: AES38_00080.
* Phylloquinone => Phylloquinol. Phylloquinone + NADH + H+ <=> Phylloquinol + NAD+ (R03816, EC 1.6.5.2). Catalysed by NAD(P)H dehydrogenase (quinone): AES38_11500; NAD(P)H dehydrogenase (quinone): AES38_01095, AES38_08090, AES38_13745, AES38_14095.
* Heme => Heme O. Heme + H2O + trans,trans-Farnesyl diphosphate <=> Heme O + Diphosphate (R07411, EC 2.5.1.141). Catalysed by heme o synthase: AES38_08385.
* Heme O => Heme A. Heme O + H2O + 2 Acceptor <=> Heme A + 2 Reduced acceptor (R07412, EC 1.17.99.9). Catalysed by heme a synthase: AES38_08380.
* GTP => 7,8-Dihydroneopterin 3'-triphosphate. GTP + H2O <=> 7,8-Dihydroneopterin 3'-triphosphate + Formate (R00424, EC 3.5.4.16). Catalysed by GTP cyclohydrolase IA: AES38_03785.
* Menaquinone => Menaquinol. Menaquinone + H+ + NADH <=> Menaquinol + NAD+ (R02964, EC 1.6.5.2). Catalysed by NAD(P)H dehydrogenase (quinone): AES38_11500; NAD(P)H dehydrogenase (quinone): AES38_01095, AES38_08090, AES38_13745, AES38_14095.
* NAD+ => NADP+. ATP + NAD+ <=> ADP + NADP+ (R00104, EC 2.7.1.23). Catalysed by NAD+ kinase: AES38_09650.
* Tetrahydrofolate <=> THF-L-glutamate. ATP + Tetrahydrofolate + L-Glutamate <=> ADP + Orthophosphate + THF-L-glutamate (R00942, EC 6.3.2.17). Catalysed by dihydrofolate synthase / folylpolyglutamate synthase: AES38_07055.
* 4-Amino-5-hydroxymethyl-2-methylpyrimidine => 4-Amino-2-methyl-5-(phosphooxymethyl)pyrimidine. ATP + 4-Amino-5-hydroxymethyl-2-methylpyrimidine <=> ADP + 4-Amino-2-methyl-5-(phosphooxymethyl)pyrimidine (R03471, EC 2.7.1.49). Catalysed by hydroxymethylpyrimidine/phosphomethylpyrimidine kinase: AES38_10340.
* 5-(2-Hydroxyethyl)-4-methylthiazole => 4-Methyl-5-(2-phosphooxyethyl)thiazole. ATP + 5-(2-Hydroxyethyl)-4-methylthiazole <=> ADP + 4-Methyl-5-(2-phosphooxyethyl)thiazole (R04448, EC 2.7.1.50). Catalysed by hydroxyethylthiazole kinase: AES38_10335.
* Enzyme N6-(dihydrolipoyl)lysine <=> Enzyme N6-(lipoyl)lysine. Enzyme N6-(dihydrolipoyl)lysine + NAD+ <=> Enzyme N6-(lipoyl)lysine + NADH + H+ (R07618, EC 1.8.1.4). Catalysed by dihydrolipoyl dehydrogenase: AES38_07910.
* L-Methionine => S-Adenosyl-L-methionine. Orthophosphate + Diphosphate + S-Adenosyl-L-methionine <=> ATP + L-Methionine + H2O (R00177, EC 2.5.1.6). Catalysed by S-adenosylmethionine synthetase: AES38_08610.
* Nicotinamide => Nicotinate. Nicotinamide + H2O <=> Nicotinate + Ammonia (R01268, EC 3.5.1.19). Catalysed by nicotinamidase/pyrazinamidase: AES38_04220.
* L-Cysteine => [Enzyme]-S-sulfanylcysteine. [Enzyme]-cysteine + L-Cysteine <=> [Enzyme]-S-sulfanylcysteine + L-Alanine (R07460, EC 2.8.1.7). Catalysed by cysteine desulfurase: AES38_06625.
* Octanoic acid => [Lipoyl-carrier protein E2]-N6-octanoyl-L-lysine. ATP + Octanoic acid + Lipoyl-carrier protein E2 <=> [Lipoyl-carrier protein E2]-N6-octanoyl-L-lysine + AMP + Diphosphate (R12429, EC 6.3.1.20). Catalysed by lipoate---protein ligase: AES38_02005.
* THF-polyglutamate <=> THF-polyglutamate. ATP + THF-polyglutamate(n) + L-Glutamate <=> ADP + Orthophosphate + THF-polyglutamate(n+1) (R04241, EC 6.3.2.17). Catalysed by dihydrofolate synthase / folylpolyglutamate synthase: AES38_07055.

This pathway is Biosynthesis of cofactors - Clavibacter capsici.
KEGG pathway ccap01240
Class: Pathway map

Modules complete in this genome:
* Adenine ribonucleotide biosynthesis, IMP => ADP,ATP (M00049)
* Pyrimidine ribonucleotide biosynthesis, UMP => UDP/UTP,CDP/CTP (M00052)
* Pantothenate biosynthesis, valine/L-aspartate => pantothenate (M00119)
* Coenzyme A biosynthesis, pantothenate => CoA (M00120)
* Lipoic acid biosynthesis, plants and bacteria, octanoyl-ACP => dihydrolipoyl-E2/H (M00881)
* Pyridoxal phosphate biosynthesis, R5P + glyceraldehyde-3P + glutamine => pyridoxal-P (M00916)
